mut-ms (babakml/FBA_perturbation): Glycolysis / Gluconeogenesis
Organism: an organism or community that the file does not name
14 reactions and 25 genes.
The model file names no subsystems; reactions are grouped by the subsystem or pathway that their identifiers have in BiGG, VMH, KEGG or MetaCyc, so a group may be only a fragment of its pathway.

1. L-lactate dehydrogenase (LDH_L), EC 1.1.1.27
   L-Lactate + NAD+ ⇌ Pyruvate + H+ + NADH  (cytosol)
   Genes: EF0641 or EF0255

2. pyruvate dehydrogenase (PDH), EC 1.2.1.51
   Pyruvate + NAD+ + CoA → Acetyl-CoA + CO2 + NADH  (cytosol)
   Genes: EF1353 and EF1354 and EF1355 and EF1356

3. hexokinase (D-glucose:ATP) (HEX1), EC 2.7.1.2
   ATP + D-Glucose → D-Glucose 6-phosphate + ADP + H+  (cytosol)
   Genes: EF2788

4. glucose-6-phosphate isomerase (PGI), EC 5.3.1.9
   D-Glucose 6-phosphate ⇌ D-Fructose 6-phosphate  (cytosol)
   Genes: EF1416

5. fructose 6-phosphate aldolase (F6PA), EC 4.1.2
   D-Fructose 6-phosphate ⇌ Dihydroxyacetone + Glyceraldehyde 3-phosphate  (cytosol)
   Genes: EF3304 Closed in the default model.

6. triose-phosphate isomerase (TPI), EC 5.3.1.1
   Dihydroxyacetone phosphate ⇌ Glyceraldehyde 3-phosphate  (cytosol)
   Genes: EF1962

7. glyceraldehyde-3-phosphate dehydrogenase (NAD) (GAPD), EC 1.2.1.12
   Phosphate + Glyceraldehyde 3-phosphate + NAD+ ⇌ 3-Phospho-D-glyceroyl phosphate + H+ + NADH  (cytosol)
   Genes: EF1526 or EF1964

8. phosphoglycerate kinase (PGK), EC 2.7.2.3
   3-Phospho-D-glyceroyl phosphate + ADP ⇌ ATP + 3-Phospho-D-glycerate  (cytosol)
   Genes: EF1963

9. phosphoglycerate mutase (PGM), EC 5.4.2.1
   3-Phospho-D-glycerate ⇌ D-Glycerate 2-phosphate  (cytosol)
   Genes: EF0195 or EF2664 or EF2433 or EF2982 or EF0273

10. enolase (ENO), EC 4.2.1.11
   D-Glycerate 2-phosphate ⇌ H2O + Phosphoenolpyruvate  (cytosol)
   Genes: EF1961

11. pyruvate kinase (PYK), EC 2.7.1.40
   Phosphoenolpyruvate + H+ + ADP → Pyruvate + ATP  (cytosol)
   Genes: EF1046

12. fructose-bisphosphate aldolase (FBA), EC 4.1.2.13
   D-Fructose 1,6-bisphosphate ⇌ Glyceraldehyde 3-phosphate + Dihydroxyacetone phosphate  (cytosol)
   Genes: EF1167

13. phosphofructokinase (PFK), EC 2.7.1.11
   ATP + D-Fructose 6-phosphate → ADP + H+ + D-Fructose 1,6-bisphosphate  (cytosol)
   Genes: EF1045 or EF2265

14. aldehyde dehydrogenase (D-glyceraldehyde, NAD) (ALDD8x), EC 1.2.1.3
   D-Glyceraldehyde + H2O + NAD+ → glyc_R + 2 H+ + NADH  (cytosol)
   Genes: EF0253 or EF0900

Genes: EF1353, EF1354, EF1355, EF1356, EF1962, EF0195, EF2664, EF2433, EF2982, EF0273, EF1963, EF3304, EF1961, EF0641, EF0255, EF1046, EF2788, EF1045, EF2265, EF1526, EF1964, EF1167, EF0253, EF0900, EF1416